One subsystem of model (segrelab/GEM-mit1002), a genome-scale metabolic model of an organism or community that the file does not name: 14 reactions and 25 genes.
The model file names no subsystems; reactions are grouped by the subsystem or pathway that their identifiers have in BiGG, VMH, KEGG or MetaCyc, so a group may be only a fragment of its pathway.

- FAD + H+ + Octanoyl-CoA ⇌ FADH2 + (2E)-Octenoyl-CoA in the cytosol. Octanoyl-CoA:oxygen 2-oxidoreductase (EC 1.3.3.6, 1.3.99.13, 1.3.99.-, 1.3.99.3), encoded by fadE [WP_014976690.1] or G_WP_014949232.1 [WP_014949232.1] or G_WP_049587019.1 [WP_049587019.1] or G_WP_049587170.1 [WP_049587170.1] or G_WP_049587262.1 [WP_049587262.1] or acadM [WP_014947786.1] or bcd [WP_049589161.1] or acdA [WP_039227752.1] or G_WP_049587138.1 [WP_049587138.1] or gcdH [WP_049586522.1]. Rhea 30946; KEGG R03777; MetaNetX MNXR95304.
- NAD + (S)-3-Hydroxybutyryl-CoA ⇌ NADH + H+ + Acetoacetyl-CoA in the cytosol. (S)-3-Hydroxybutanoyl-CoA:NAD+ oxidoreductase (EC 1.1.1.35, 1.1.1.211), encoded by (fadB [WP_049588521.1] and fadA [WP_024015658.1]) or (fadJ [WP_049585918.1] and fadI [WP_049585851.1]) or hbd22 [WP_049588754.1] or hsd17B10 [WP_049588707.1]. Rhea 30802; KEGG R01975; MetaNetX MNXR100541.
- 2 Acetyl-CoA ⇌ CoA + Acetoacetyl-CoA in the cytosol. Acetyl-CoA:acetyl-CoA C-acetyltransferase (EC 2.3.1.9), encoded by atoB [WP_049586525.1] or (fadA [WP_024015658.1] and fadI [WP_049585851.1] and pcaF [WP_049588755.1]) or pcaF [WP_049588755.1]. Rhea 21039; KEGG R00238; MetaNetX MNXR95194.
- FAD + H+ + Lauroyl-CoA ⇌ FADH2 + (2E)-Dodecenoyl-CoA in the cytosol. Lauroyl-CoA:(acceptor) 2,3-oxidoreductase (EC 1.3.3.6, 1.3.99.13, 1.3.99.-, 1.3.99.3), encoded by fadE [WP_014976690.1] or G_WP_014949232.1 [WP_014949232.1] or G_WP_049587019.1 [WP_049587019.1] or G_WP_049587170.1 [WP_049587170.1] or G_WP_049587262.1 [WP_049587262.1] or acadM [WP_014947786.1] or bcd [WP_049589161.1] or acdA [WP_039227752.1] or G_WP_049587138.1 [WP_049587138.1] or gcdH [WP_049586522.1]. Rhea 31042; KEGG R03857; MetaNetX MNXR95299.
- FAD + H+ + Decanoyl-CoA ⇌ FADH2 + (2E)-Decenoyl-CoA in the cytosol. Decanoyl-CoA:(acceptor) 2,3-oxidoreductase (EC 1.3.3.6, 1.3.99.13, 1.3.99.-, 1.3.99.3), encoded by fadE [WP_014976690.1] or G_WP_014949232.1 [WP_014949232.1] or G_WP_049587019.1 [WP_049587019.1] or G_WP_049587170.1 [WP_049587170.1] or G_WP_049587262.1 [WP_049587262.1] or acadM [WP_014947786.1] or bcd [WP_049589161.1] or acdA [WP_039227752.1] or G_WP_049587138.1 [WP_049587138.1] or gcdH [WP_049586522.1]. Rhea 28357; KEGG R04754; MetaNetX MNXR109095.
- H2O + Myristoyl-CoA → CoA + H+ + Myristic acid in the cytosol. myristoyl-CoA hydrolase (EC 3.1.2.2), encoded by tesB [WP_049586274.1]. MetaNetX MNXR122906.
- FAD + H+ + Myristoyl-CoA ⇌ FADH2 + (2E)-Tetradecenoyl-CoA in the cytosol. Tetradecanoyl-CoA:(acceptor) 2,3-oxidoreductase (EC 1.3.3.6, 1.3.99.13, 1.3.99.-, 1.3.99.3), encoded by fadE [WP_014976690.1] or G_WP_014949232.1 [WP_014949232.1] or G_WP_049587019.1 [WP_049587019.1] or G_WP_049587170.1 [WP_049587170.1] or G_WP_049587262.1 [WP_049587262.1] or acadM [WP_014947786.1] or bcd [WP_049589161.1] or acdA [WP_039227752.1] or G_WP_049587138.1 [WP_049587138.1] or gcdH [WP_049586522.1]. Rhea 28361; KEGG R03990; MetaNetX MNXR95300.
- (S)-3-Hydroxybutyryl-CoA ⇌ (R)-3-Hydroxybutanoyl-CoA in the cytosol. (S)-3-Hydroxybutanoyl-CoA 3-epimerase (EC 5.1.2.3), encoded by hbd22 [WP_049588754.1] and fadB [WP_049588521.1] and fadJ [WP_049585918.1]. KEGG R03276; MetaNetX MNXR108069.
- FAD + H+ + Palmitoyl-CoA ⇌ FADH2 + (2E)-Hexadecenoyl-CoA in the cytosol. Palmitoyl-CoA:oxygen 2-oxidoreductase (EC 1.3.8.9, 1.3.3.6, 1.3.99.13, 1.3.99.-, 1.3.99.3), encoded by fadE [WP_014976690.1] or G_WP_014949232.1 [WP_014949232.1] or G_WP_049587019.1 [WP_049587019.1] or G_WP_049587170.1 [WP_049587170.1] or G_WP_049587262.1 [WP_049587262.1] or acadM [WP_014947786.1] or bcd [WP_049589161.1] or acdA [WP_039227752.1] or G_WP_049587138.1 [WP_049587138.1] or gcdH [WP_049586522.1]. Rhea 30750; KEGG R01279; MetaNetX MNXR95301.
- FAD + H+ + Hexanoyl-CoA ⇌ FADH2 + (2E)-Hexenoyl-CoA in the cytosol. Hexanoyl-CoA:(acceptor) 2,3-oxidoreductase (EC 1.3.8.1, 1.3.3.6, 1.3.99.13, 1.3.99.-, 1.3.99.3), encoded by fadE [WP_014976690.1] or G_WP_014949232.1 [WP_014949232.1] or G_WP_049587019.1 [WP_049587019.1] or G_WP_049587170.1 [WP_049587170.1] or G_WP_049587262.1 [WP_049587262.1] or acadM [WP_014947786.1] or bcd [WP_049589161.1] or acdA [WP_039227752.1] or G_WP_049587138.1 [WP_049587138.1] or gcdH [WP_049586522.1]. Rhea 31210; KEGG R04751; MetaNetX MNXR109093.
- (S)-3-Hydroxybutyryl-CoA ⇌ H2O + Crotonyl-CoA in the cytosol. (S)-3-Hydroxybutanoyl-CoA hydro-lyase (EC 4.2.1.55, 4.2.1.17, 4.2.1.-), encoded by (fadB [WP_049588521.1] and fadA [WP_024015658.1]) or (fadJ [WP_049585918.1] and fadI [WP_049585851.1]) or crt [WP_014976911.1] or G_WP_014948837.1 [WP_014948837.1] or G_WP_049588954.1 [WP_049588954.1] or liuC [WP_049586519.1] or hibch [WP_049586236.1] or WP_049587152.1. Rhea 26561; KEGG R03026; MetaNetX MNXR97883.
- Crotonyl-CoA + FADH2 ⇌ FAD + H+ + Butyryl-CoA in the cytosol. Butanoyl-CoA:oxygen 2-oxidoreductase (EC 1.3.99.-, 1.3.8.1, 1.3.3.6, 1.3.99.2, 1.3.99.3), encoded by fadE [WP_014976690.1] or G_WP_014949232.1 [WP_014949232.1] or G_WP_049587019.1 [WP_049587019.1] or G_WP_049587170.1 [WP_049587170.1] or G_WP_049587262.1 [WP_049587262.1] or acadM [WP_014947786.1] or bcd [WP_049589161.1] or acdA [WP_039227752.1] or G_WP_049587138.1 [WP_049587138.1] or gcdH [WP_049586522.1]. Rhea 24006, 30734; KEGG R01175; MetaNetX MNXR95302.
- ATP + CoA + Glutarate → ADP + Phosphate + Glutaryl-CoA in the cytosol. Glutarate:CoA ligase (ADP-forming) (EC 6.2.1.6), no gene assigned. KEGG R02402.
- Glutaryl-CoA + FAD + 2 H+ → Crotonyl-CoA + FADH2 + CO2 in the cytosol. Glutaryl-CoA:FAD 2,3-oxidoreductase (decarboxylating) (EC 1.3.99.7), encoded by gcdH [WP_049586522.1]. KEGG R02487.

Genes: fadE, G_WP_014949232.1, G_WP_049587019.1, G_WP_049587170.1, G_WP_049587262.1, acadM, bcd, acdA, G_WP_049587138.1, gcdH, fadB, fadA, fadJ, fadI, hbd22, hsd17B10, atoB, pcaF, tesB, crt, G_WP_014948837.1, G_WP_049588954.1, liuC, hibch, WP_049587152.1

Subsystem: Fatty Acid Degradation